A KEGG organism pathway
Organism: Listeria monocytogenes J1-220 (serotype 4b) (Prokaryotes > Bacteria > Bacilli > Listeria)
The steps and any description are KEGG's general ones. This genome's genes are matched to them by orthology.

Reaction sequence 1
1. L-Glutamate => N-Acetyl-L-glutamate. Acetyl-CoA + L-Glutamate <=> CoA + N-Acetyl-L-glutamate (R00259, EC 2.3.1.1). Catalysed by glutamate N-acetyltransferase / amino-acid N-acetyltransferase: argJ (LM1816_17640).
2. N-Acetyl-L-glutamate => N-Acetyl-L-glutamate 5-phosphate. ATP + N-Acetyl-L-glutamate <=> ADP + N-Acetyl-L-glutamate 5-phosphate (R02649, EC 2.7.2.8). Catalysed by acetylglutamate kinase: argB (LM1816_19015).
3. N-Acetyl-L-glutamate 5-phosphate => N-Acetyl-L-glutamate 5-semialdehyde. N-Acetyl-L-glutamate 5-semialdehyde + Orthophosphate + NADP+ <=> N-Acetyl-L-glutamate 5-phosphate + NADPH + H+ (R03443, EC 1.2.1.38). Catalysed by N-acetyl-gamma-glutamyl-phosphate reductase: LM1816_09307.
4. N-Acetyl-L-glutamate 5-semialdehyde => N-Acetylornithine. N-Acetylornithine + 2-Oxoglutarate <=> N-Acetyl-L-glutamate 5-semialdehyde + L-Glutamate (R02283, EC 2.6.1.11). Catalysed by acetylornithine/N-succinyldiaminopimelate aminotransferase: LM1816_17645.
5. N-Acetylornithine <=> L-Ornithine. N-Acetylornithine + L-Glutamate <=> L-Ornithine + N-Acetyl-L-glutamate (R02282, EC 2.3.1.35). Catalysed by glutamate N-acetyltransferase / amino-acid N-acetyltransferase: argJ.

Reaction sequence 2
1. Carbamoyl phosphate + L-Ornithine => L-Citrulline. Carbamoyl phosphate + L-Ornithine <=> Orthophosphate + L-Citrulline (R01398, EC 2.1.3.3). Catalysed by ornithine carbamoyltransferase: argF (LM1816_12762).
2. L-Citrulline + L-Aspartate => N-(L-Arginino)succinate. ATP + L-Citrulline + L-Aspartate <=> AMP + Diphosphate + N-(L-Arginino)succinate (R01954, EC 6.3.4.5). Catalysed by argininosuccinate synthase: LM1816_07518.
3. N-(L-Arginino)succinate => L-Arginine + Fumarate. N-(L-Arginino)succinate <=> Fumarate + L-Arginine (R01086, EC 4.3.2.1). Catalysed by argininosuccinate lyase: argH (LM1816_07523).

Reaction sequence 3 (genes listed for only part of it)
1. Ammonia => L-Glutamine. ATP + L-Glutamate + Ammonia <=> ADP + Orthophosphate + L-Glutamine (R00253, EC 6.3.1.2). Catalysed by glutamine synthetase: glnA (LM1816_15152).
2. L-Glutamine => Carbamoyl phosphate. 2 ATP + L-Glutamine + HCO3- + H2O <=> 2 ADP + Orthophosphate + L-Glutamate + Carbamoyl phosphate (R00575, EC 6.3.5.5). Catalysed by carbamoyl-phosphate synthase large subunit: carB (LM1816_11367); carbamoyl-phosphate synthase small subunit: carA (LM1816_11372).
3. Carbamoyl phosphate => L-Citrulline. Reaction R01398 (argF), as in step 1 of reaction sequence 2.
4. L-Citrulline => N-(L-Arginino)succinate. Reaction R01954 (LM1816_07518), as in step 2 of reaction sequence 2.
5. N-(L-Arginino)succinate => L-Arginine. Reaction R01086 (argH), as in step 3 of reaction sequence 2.
6. L-Arginine => CO2 + Ammonia. Reaction R13308. No gene is listed for this step.

Further reactions
  Ammonia <=> Carbamoyl phosphate. ATP + Ammonia + HCO3- <=> ADP + Carbamoyl phosphate + H2O (R00150, EC 2.7.2.2). Catalysed by carbamate kinase: arcC (LM1816_03712).
  L-Glutamate <=> Ammonia. L-Glutamate + NADP+ + H2O <=> 2-Oxoglutarate + Ammonia + NADPH + H+ (R00248, EC 1.4.1.4). Catalysed by glutamate dehydrogenase (NADP+): LM1816_09852.
  L-Arginine <=> L-Citrulline. L-Arginine + H2O <=> L-Citrulline + Ammonia (R00552, EC 3.5.3.6). Catalysed by arginine deiminase: arcA (LM1816_03732).
  L-Glutamine => Ammonia. L-Glutamine + H2O <=> L-Glutamate + Ammonia (R00256, EC 3.5.1.2, 6.3.5.5). Catalysed by carbamoyl-phosphate synthase large subunit: carB; carbamoyl-phosphate synthase small subunit: carA; phosphoribosylformylglycinamidine synthase subunit PurQ / glutaminase: purQ (LM1816_07452).
  2-Oxoglutarate => L-Glutamate. L-Aspartate + 2-Oxoglutarate <=> Oxaloacetate + L-Glutamate (R00355, EC 2.6.1.1). Catalysed by aspartate aminotransferase: LM1816_11702.

Compounds on the reference map, across all species
CO2; Ammonia; L-Glutamate; 2-Oxoglutarate; L-Aspartate; L-Arginine; L-Glutamine; L-Ornithine; Urea; Fumarate; Carbamoyl phosphate; L-Citrulline; N-Acetylornithine; N-Acetyl-L-glutamate; Urea-1-carboxylate; N-Acetyl-L-glutamate 5-semialdehyde; N-(L-Arginino)succinate; N-Acetyl-L-glutamate 5-phosphate; N-Acetyl-L-citrulline; LysW-L-glutamate; LysW-L-glutamyl 5-phosphate; LysW-L-glutamate 5-semialdehyde; LysW-L-ornithine

This pathway is Arginine biosynthesis - Listeria monocytogenes J1-220 (serotype 4b).
KEGG pathway lmoz00220
Class: Metabolism > Amino acid metabolism

Modules complete in this genome
  Ornithine biosynthesis, glutamate => ornithine (M00028)
  Arginine biosynthesis, ornithine => arginine (M00844)

Related pathways
  Citrate cycle (TCA cycle); Pyrimidine metabolism; Alanine, aspartate and glutamate metabolism; Arginine and proline metabolism; D-Amino acid metabolism; Nitrogen metabolism
